Generated by homology with MetaCyc database (JunGeng/Microbiota-D3): L-ascorbate biosynthesis I (L-galactose pathway)
Organism: Bacteroides xylanisolvens
3 reactions and 3 genes.

- GTP + alpha-D-mannose 1-phosphate + H+ → GDP-alpha-D-mannose + diphosphate in the system. GDP-D-mannose pyrophosphorylase;mannose-1-phosphate-guanyltransferase;mannose-1-phosphate guanylyltransferase (EC 2.7.7.13), encoded by WP_004317553.1 or WP_117809201.1.
- alpha-D-mannose 1-phosphate ⇌ D-mannose-6-phosphate in the system. phosphomannomutase;phosphomannose mutase (EC 5.4.2.8), encoded by WP_008020557.1.
- D-mannose-6-phosphate ⇌ beta-D-fructofuranose 6-phosphate in the system. phosphomannose isomerase;mannose-6-phosphate isomerase (EC 5.3.1.8), encoded by WP_117809201.1.